One subsystem of Paracoccus_denitrificans (SergioBordel/ModelParacoccus), a genome-scale metabolic model of Paracoccus denitrificans: 3 reactions and 4 genes.
The model file names no subsystems; reactions are grouped by the subsystem or pathway that their identifiers have in BiGG, VMH, KEGG or MetaCyc, so a group may be only a fragment of its pathway.

1. (5-Glutamyl)-peptide:amino-acid 5-glutamyltransferase, EC 2.3.2.2
   L-Glutamate + L-3-Cyanoalanine ⇌ H2O + gamma-Glutamyl-beta-cyanoalanine  (cytosol_0)
   Genes: 6666666.653812.peg.676 or 6666666.653812.peg.676

2. (Z)-phenylacetaldehyde-oxime hydro-lyase, EC 4.99.1.7
   (Z)-Phenylacetaldehyde oxime ⇌ H2O + Benzyl cyanide  (cytosol_0)
   Genes: 6666666.653812.peg.3808

3. formamide hydro lyase cyanide forming, EC 2.7.1.59, 4.2.1.66, 5.1.3.8
   Formamide ⇌ H2O + HCN  (cytosol_0)
   Genes: 6666666.653812.peg.4850 or 6666666.653812.peg.5110

Genes: 6666666.653812.peg.676, 6666666.653812.peg.3808, 6666666.653812.peg.4850, 6666666.653812.peg.5110

Subsystem: Cyanoamino acid metabolism